1196189.3 (emmamglass/PATHGENN): D-Alanine metabolism
Organism: Listeria monocytogenes serotype 1/2a str. 10-1046
4 reactions and 7 genes.
The model file names no subsystems; reactions are grouped by the subsystem or pathway that their identifiers have in BiGG, VMH, KEGG or MetaCyc, so a group may be only a fragment of its pathway.
Gene identifiers with a prefix, such as lmn:LM5578_0966, appear to be sequence matches in KEGG and can belong to other species.

- L-Alanine <-> D-Alanine in the cytosol. ALAR (EC 5.1.1.1), encoded by lmn:LM5578_0966 or rrs:RoseRS_2559.
- ATP + 2 D-Alanine -> ADP + Phosphate + H+ + Ala-Ala in the cytosol. ALAALAr (EC 6.3.2.4), encoded by emt:CPZ25_010890 or lmn:LM5578_0934.
- (Ribitol phosphate)n + ATP + D-Alanine <-> O-D-Alanyl-poly(ribitol phosphate) + PPi + AMP + H+ in the cytosol. D-Alanine:poly(ribitol phosphate) ligase (AMP-forming) (EC 6.1.1.13), encoded by lmo:lmo0972 or lmt:LMRG_02073.
- 2-Oxoglutarate + D-Alanine <-> Pyruvate + D-Glutamate in the cytosol. D-Alanine Aminotransferase (EC 2.6.1.21), encoded by lmn:LM5578_1766.

Genes: lmn:LM5578_0966, rrs:RoseRS_2559, emt:CPZ25_010890, lmn:LM5578_0934, lmo:lmo0972, lmt:LMRG_02073, lmn:LM5578_1766